One subsystem of AGORA2 Escherichia coli P0302308 2, a genome-scale metabolic model of Escherichia coli P0302308 2, version 2.01: 11 reactions and 12 genes.

1. galactonate dehydratase, EC 4.2.1.6
   D-Galactonate -> 2-Dehydro-3-deoxy-D-galactonate + H2O  (cytosol)
   Genes: ECP03023082_RS20565

2. 2-dehydro-3-deoxygalactonokinase, EC 2.7.1.58
   2-Dehydro-3-deoxy-D-galactonate + ATP -> 2-Dehydro-3-deoxy-D-galactonate 6-phosphate + ADP + H+  (cytosol)
   Genes: ECP03023082_RS20575

3. 2-dehydro-3-deoxy-6-phosphogalactonate aldolase, EC 4.1.2.21
   2-Dehydro-3-deoxy-D-galactonate 6-phosphate <-> Glyceraldehyde 3-phosphate + Pyruvate  (cytosol)
   Genes: ECP03023082_RS20570

4. Tagatose-bisphosphate aldolase, EC 4.1.2.40
   D-Tagatose 1,6-biphosphate <-> Dihydroxyacetone phosphate + Glyceraldehyde 3-phosphate  (cytosol)
   Genes: ECP03023082_RS17665

5. Galactitol-1-phosphate dehydrogenase, EC 1.1.1.251
   Galactitol 1-phosphate + NAD+ <-> H+ + NADH + D-Tagatose 6-phosphate  (cytosol)
   Genes: ECP03023082_RS11665

6. b-galactosidase, EC 3.2.1.23
   H2O + Lactose -> D-Galactose + D-glucose  (cytosol)
   Genes: ECP03023082_RS01690

7. Galactokinase, EC 2.7.1.6
   ATP + D-Galactose -> ADP + D-galactopyranose 1-phosphate + H+  (cytosol)
   Genes: ECP03023082_RS04270

8. Galactose-1-Phosphate Uridylyltransferase, EC 2.7.7.10, 2.7.7.64
   D-galactopyranose 1-phosphate + H+ + UTP <-> Diphosphate + UDP-D-galactose(2-)  (cytosol)
   Genes: ECP03023082_RS04275

9. UDPglucose 4-Epimerase, EC 5.1.3.2
   UDPglucose <-> UDP-D-galactose(2-)  (cytosol)
   Genes: ECP03023082_RS11440 or ECP03023082_RS04280

10. UDPglucose-Hexose-1-Phosphate Uridylyltransferase, EC 2.7.7.12
   D-galactopyranose 1-phosphate + UDPglucose <-> D-Glucose 1-phosphate + UDP-D-galactose(2-)  (cytosol)

11. UTP-Glucose-1-Phosphate Uridylyltransferase, EC 2.7.7.9
   D-Glucose 1-phosphate + H+ + UTP <-> Diphosphate + UDPglucose  (cytosol)
   Genes: ECP03023082_RS07420 or ECP03023082_RS11435

Subsystem: Galactose metabolism